EcuniculiEC1 (maureencarey/paradigm): Lipopolysaccharide Biosynthesis / Recycling
Organism: an organism or community that the file does not name
17 reactions and 6 genes.
The model file names no subsystems; reactions are grouped by the subsystem or pathway that their identifiers have in BiGG, VMH, KEGG or MetaCyc, so a group may be only a fragment of its pathway.

reaction | equation | compartment | EC | gene rule | PMID
D-glycero-D-manno-hepose 1-phosphate adenyltransferase | ATP + D-Glycero-D-manno-heptose 1-phosphate + H+ => ADP-D-glycero-D-manno-heptose + Diphosphate | cytoplasm | 2.7.7.70 | AEWD_110860-t26_1-p1 | -
D-glycero-D-manno-heptose 7-phosphate kinase | ATP + D-Glycero-D-manno-heptose 7-phosphate => ADP + D-Glycero-D-manno-heptose 1,7-bisphosphate + H+ | cytoplasm | - | AEWD_110860-t26_1-p1 | -
Enterobacterial common antigen (x4) core oligosaccharide lipid A transport via ABC system (periplasm to extracellular) | ATP [cytoplasm] + (enterobacterial common antigen)x4 core oligosaccharide lipid A [extracellular] + H2O [cytoplasm] => ADP [cytoplasm] + (enterobacterial common antigen)x4 core oligosaccharide lipid A [extracellular] + H+ [cytoplasm] + Phosphate [cytoplasm] | several | - | AEWD_080020-t26_1-p1 or AEWD_101460-t26_1-p1 | -
Phosphoethanolamine lipid IVa transport via vector periplasm to extracellular | Periplasmic lipid A binding protein [periplasm] + 1' Phosphoethanolamin lipidIVa [extracellular] => 1' Phosphoethanolamin lipidIVa [periplasm] | several | - | AEWD_080020-t26_1-p1 or AEWD_101460-t26_1-p1 | -
Geobacter metallireucens modelified lipid A transport via ABC system (periplasm) | ATP [cytoplasm] + H2O [cytoplasm] + Heptosyl-glucosyl-heptosyl-heptosyl-kdo2-lipidA [cytoplasm] => ADP [cytoplasm] + H+ [cytoplasm] + Heptosyl-glucosyl-heptosyl-heptosyl-kdo2-lipidA [periplasm] + Phosphate [cytoplasm] | several | - | AEWD_030150-t26_1-p1 | -
Geobacter metallireucens modelified lipid A transport via ABC system (periplasm) | ATP [cytoplasm] + H2O [cytoplasm] + Heptosyl-glucosyl-heptosyl-heptosyl-kdo2-lipidA (glucosediamine) [cytoplasm] => ADP [cytoplasm] + H+ [cytoplasm] + Heptosyl-glucosyl-heptosyl-heptosyl-kdo2-lipidA (glucosediamine) [periplasm] + Phosphate [cytoplasm] | several | - | AEWD_030150-t26_1-p1 | -
Phosphoethanolamine lipid A transport via ABC system (periplasm to extracellular) | ATP [cytoplasm] + Phosphoethanolamine KDO(2)-lipid (A) [extracellular] + H2O [cytoplasm] => ADP [cytoplasm] + Phosphoethanolamine KDO(2)-lipid (A) [extracellular] + H+ [cytoplasm] + Phosphate [cytoplasm] | several | - | AEWD_080020-t26_1-p1 or AEWD_101460-t26_1-p1 | -
KDO(2)-lipid IV A transport via ABC system (periplasm to extracellular) | ATP [cytoplasm] + H2O [cytoplasm] + KDO(2)-lipid IV(A) [extracellular] => ADP [cytoplasm] + H+ [cytoplasm] + KDO(2)-lipid IV(A) [cytoplasm] + Phosphate [cytoplasm] | several | - | AEWD_080020-t26_1-p1 or AEWD_101460-t26_1-p1 | -
O16 antigen (x4) core oligosaccharide lipid A transport via ABC system (periplasm to extracellular) | ATP [cytoplasm] + H2O [cytoplasm] + (O16 antigen)x4 core oligosaccharide lipid A [extracellular] => ADP [cytoplasm] + H+ [cytoplasm] + (O16 antigen)x4 core oligosaccharide lipid A [extracellular] + Phosphate [cytoplasm] | several | - | AEWD_080020-t26_1-p1 or AEWD_101460-t26_1-p1 | -
Arabinose modified core oligosaccharide lipid A transport via ABC system (periplasm to extracellular) | 4-Amino-4-deoxy-L-arabinose modified core oligosaccharide lipid A [extracellular] + ATP [cytoplasm] + H2O [cytoplasm] => 4-Amino-4-deoxy-L-arabinose modified core oligosaccharide lipid A [extracellular] + ADP [cytoplasm] + H+ [cytoplasm] + Phosphate [cytoplasm] | several | - | AEWD_080020-t26_1-p1 or AEWD_101460-t26_1-p1 | -
Core oligosaccharide lipid A diphosphate transport via ABC system (periplasm to extracellular) | ATP [cytoplasm] + Core oligosaccharide lipid A diphosphate [extracellular] + H2O [cytoplasm] => ADP [cytoplasm] + Core oligosaccharide lipid A diphosphate [extracellular] + H+ [cytoplasm] + Phosphate [cytoplasm] | several | - | AEWD_080020-t26_1-p1 or AEWD_101460-t26_1-p1 | -
Core oligosaccharide lipid A transport via ABC system (periplasm to extracellular) | ATP [cytoplasm] + Core oligosaccharide lipid A [extracellular] + H2O [cytoplasm] => ADP [cytoplasm] + Core oligosaccharide lipid A [cytoplasm] + H+ [cytoplasm] + Phosphate [cytoplasm] | several | - | AEWD_080020-t26_1-p1 or AEWD_101460-t26_1-p1 | -
Core oligosaccharide lipid A transport via ABC system (periplasm) | ATP [cytoplasm] + Core oligosaccharide lipid A [cytoplasm] + H2O [cytoplasm] => ADP [cytoplasm] + Core oligosaccharide lipid A [extracellular] + H+ [cytoplasm] + Phosphate [cytoplasm] | several | - | AEWD_101160-t26_1-p1 or AEWD_111190-t26_1-p1 | -
Lipid A transport via ABC system (periplasm to extracellular) | ATP [cytoplasm] + H2O [cytoplasm] + KDO(2)-lipid (A) [extracellular] => ADP [cytoplasm] + H+ [cytoplasm] + KDO(2)-lipid (A) [cytoplasm] + Phosphate [cytoplasm] | several | - | AEWD_080020-t26_1-p1 or AEWD_101460-t26_1-p1 | -
Lipid A transport via ABC system (periplasm) | ATP [cytoplasm] + H2O [cytoplasm] + KDO(2)-lipid (A) [cytoplasm] => ADP [cytoplasm] + H+ [cytoplasm] + KDO(2)-lipid (A) [extracellular] + Phosphate [cytoplasm] | several | - | AEWD_030150-t26_1-p1 or AEWD_101160-t26_1-p1 or AEWD_111190-t26_1-p1 | -
Cold lipid A transport via ABC system (periplasm to extracellular) | ATP [cytoplasm] + H2O [cytoplasm] + Cold adapted KDO(2)-lipid (A) [extracellular] => ADP [cytoplasm] + H+ [cytoplasm] + Cold adapted KDO(2)-lipid (A) [cytoplasm] + Phosphate [cytoplasm] | several | - | AEWD_080020-t26_1-p1 or AEWD_101460-t26_1-p1 | -
Lipid (cold) A transport via ABC system (periplasm) | ATP [cytoplasm] + H2O [cytoplasm] + Cold adapted KDO(2)-lipid (A) [cytoplasm] => ADP [cytoplasm] + H+ [cytoplasm] + Cold adapted KDO(2)-lipid (A) [extracellular] + Phosphate [cytoplasm] | several | - | AEWD_101160-t26_1-p1 or AEWD_111190-t26_1-p1 | -